One subsystem of FNEF8-bin_29_2 (celawson87/reverseEcology), a genome-scale metabolic model of an organism or community that the file does not name: 3 reactions and 4 genes.
The model file names no subsystems; reactions are grouped by the subsystem or pathway that their identifiers have in BiGG, VMH, KEGG or MetaCyc, so a group may be only a fragment of its pathway.

- NADPH + O2 + H+ + 2,4-Dichlorophenol ⇌ H2O + NADP + 3,5-Dichlorocatechol in the cytosol. 2,4-dichlorophenol,NADPH:oxygen oxidoreductase(6-hydroxylating) (EC 1.14.13.20), encoded by FNEF8-bin_29_2_CDS_4071 or FNEF8-bin_29_2_CDS_4114 or FNEF8-bin_29_2_CDS_4073.
- NADPH + O2 + H+ + p-Chlorophenol ⇌ H2O + NADP + 4-Chlorocatechol in the cytosol. 4 chlorophenol NADPH oxygen oxidoreductase 6 hydroxylating (EC 1.14.13.-, 1.14.13.20, 1.14.13.7), encoded by FNEF8-bin_29_2_CDS_4071 or FNEF8-bin_29_2_CDS_4073 or FNEF8-bin_29_2_CDS_4114.
- O2 + 4-Chlorocatechol ⇌ H+ + 5-Chloro-2-hydroxymuconic semialdehyde in the cytosol. rxn03706 (EC 1.13.11.2), encoded by FNEF8-bin_29_2_CDS_4122.

Genes: FNEF8-bin_29_2_CDS_4071, FNEF8-bin_29_2_CDS_4114, FNEF8-bin_29_2_CDS_4073, FNEF8-bin_29_2_CDS_4122

Subsystem: Chlorocyclohexane and chlorobenzene degradation